One subsystem of AGORA2 Eubacterium sp SB2, a genome-scale metabolic model of Eubacterium sp SB2, version 2.01: 10 reactions and 11 genes.

- ATP + 5-Phospho-alpha-D-ribose 1-diphosphate => Diphosphate + 1-(5-Phosphoribosyl)-ATP in the cytosol. ATP phosphoribosyltransferase (EC 2.4.2.17), encoded by BN1938_RS20745 or BN1938_RS20740. MetaNetX MNXR68424.
- Water + 1-(5-Phosphoribosyl)-ATP => proton + Diphosphate + 1-(5-Phosphoribosyl)-AMP in the cytosol. phosphoribosyl-ATP pyrophosphatase (EC 3.6.1.31), encoded by BN1938_RS20725. MetaNetX MNXR4426.
- Water + 1-(5-Phosphoribosyl)-AMP => 1-(5-Phosphoribosyl)-5-[(5-phosphoribosylamino)methylideneamino]imidazole-4-carboxamide in the cytosol. phosphoribosyl-AMP cyclohydrolase (EC 3.5.4.19), encoded by BN1938_RS20725. MetaNetX MNXR4424.
- 1-(5-Phosphoribosyl)-5-[(5-phosphoribosylamino)methylideneamino]imidazole-4-carboxamide <=> 5-[(5-phospho-1-deoxyribulos-1-ylamino)methylideneamino]-1-(5-phosphoribosyl)imidazole-4-carboxamide in the cytosol. 1-(5-phosphoribosyl)-5-[(5-phosphoribosylamino)methylideneamino)imidazole-4-carboxamide isomerase (EC 5.3.1.16), encoded by BN1938_RS12630. MetaNetX MNXR4439.
- L-glutamine + 5-[(5-phospho-1-deoxyribulos-1-ylamino)methylideneamino]-1-(5-phosphoribosyl)imidazole-4-carboxamide => 5-Amino-1-(5-Phospho-D-ribosyl)imidazole-4-carboxamide + D-erythro-1-(Imidazol-4-yl)glycerol 3-phosphate + L-glutamate + proton in the cytosol. Imidazole-glycerol-3-phosphate synthase (EC 2.4.2.-), encoded by BN1938_RS08460 or BN1938_RS08465. MetaNetX MNXR31741.
- D-erythro-1-(Imidazol-4-yl)glycerol 3-phosphate => Water + 3-(Imidazol-4-yl)-2-oxopropyl phosphate in the cytosol. imidazoleglycerol-phosphate dehydratase (EC 4.2.1.19), encoded by BN1938_RS20730. MetaNetX MNXR3090.
- 2-Oxoglutarate + L-Histidinol phosphate <=> L-glutamate + 3-(Imidazol-4-yl)-2-oxopropyl phosphate in the cytosol. Histidinol-phosphate aminotransferase (EC 2.6.1.9), encoded by BN1938_RS07415. MetaNetX MNXR31722.
- Water + L-Histidinol phosphate => L-Histidinol + hydrogenphosphate in the cytosol. histidinol-phosphatase (EC 3.1.3.15), encoded by BN1938_RS22055. MetaNetX MNXR2969.
- L-Histidinol + Nicotinamide adenine dinucleotide <=> proton + L-Histidinal + Nicotinamide adenine dinucleotide - reduced in the cytosol. L-histidinol:NAD+ oxidoreductase, encoded by BN1938_RS20735 or BN1938_RS04835. MetaNetX MNXR58251.
- Water + L-Histidinal + Nicotinamide adenine dinucleotide => 2 proton + L-histidine + Nicotinamide adenine dinucleotide - reduced in the cytosol. L-histidinal:NAD+ oxidoreductase, encoded by BN1938_RS20735 or BN1938_RS04835. MetaNetX MNXR59227.

Genes: BN1938_RS20745, BN1938_RS20740, BN1938_RS20735, BN1938_RS04835, BN1938_RS22055, BN1938_RS07415, BN1938_RS08460, BN1938_RS08465, BN1938_RS20730, BN1938_RS20725, BN1938_RS12630

Subsystem: Histidine metabolism